A KEGG organism pathway
Organism: Helicobacter pylori SouthAfrica20 (Prokaryotes > Bacteria > Campylobacterota > Helicobacter)
The steps and any description are KEGG's general ones. This genome's genes are matched to them by orthology.

Reactions:
Malonyl-CoA + Acyl-carrier protein => Malonyl-[acyl-carrier protein]. Malonyl-CoA + Acyl-carrier protein <=> CoA + Malonyl-[acyl-carrier protein] (R01626, EC 2.3.1.39). Catalysed by [acyl-carrier-protein] S-malonyltransferase: fabD (HPSA20_0104).
Apo-[acyl-carrier protein] => Acyl-carrier protein. CoA + Apo-[acyl-carrier protein] <=> Adenosine 3',5'-bisphosphate + Acyl-carrier protein (R01625, EC 2.7.8.7). Catalysed by holo-[acyl-carrier protein] synthase: acpS (HPSA20_0856).

Other genes on the map:
acpP (HPSA20_0571): acyl carrier protein [K02078]

The pathway described above: Mycolic acid biosynthesis - Helicobacter pylori SouthAfrica20
KEGG pathway hpys00074
Class: Metabolism > Lipid metabolism
